UMP biosynthesis I in an organism or community that the file does not name
Subsystem of ER (cumbof/muODE), a genome-scale metabolic model of an organism or community that the file does not name. It holds 8 reactions and 6 genes.

1. hydrogen-carbonate:L-glutamine amido-ligase (ADP-forming, carbamate-phosphorylating), EC 6.3.5.5
   H2O + 2 ATP + L-Glutamine + H2CO3 => Phosphate + 2 H+ + 2 ADP + L-Glutamate + Carbamoylphosphate  (cytosol)
   Genes: CP001107_1_634 and CP001107_1_635

2. Carbamoyl-phosphate:L-aspartate carbamoyltransferase, EC 2.1.3.2
   Carbamoylphosphate + L-Aspartate <=> Phosphate + H+ + N-Carbamoyl-L-aspartate  (cytosol)
   Genes: CP001107_1_2079

3. (S)-Dihydroorotate amidohydrolase, EC 3.5.2.3
   H2O + S-Dihydroorotate <=> H+ + N-Carbamoyl-L-aspartate  (cytosol)
   Genes: CP001107_1_2581

4. rxn07456, EC 6.3.5.5
   NH3 + 2 ATP + H2CO3 => Phosphate + 2 H+ + 2 ADP + Carbamoylphosphate  (cytosol)
   Genes: CP001107_1_634 and CP001107_1_635

5. (S)-dihydroorotate:quinone oxidoreductase, EC 1.3.98.1
   S-Dihydroorotate + Ubiquinone-8 => Orotate + Ubiquinol-8  (cytosol)

6. Orotidine-5'-phosphate:diphosphate phospho-alpha-D-ribosyl-transferase, EC 2.4.2.10
   PRPP + Orotate => PPi + H+ + Orotidylic acid  (cytosol)
   Genes: CP001107_1_2183

7. orotidine-5'-phosphate carboxy-lyase (UMP-forming), EC 4.1.1.23
   H+ + Orotidylic acid => CO2 + UMP  (cytosol)
   Genes: CP001107_1_2196

8. 5-fluorouridine monophosphate:diphosphate phospho-alpha-D-ribosyl-transferase, EC 2.4.2.10
   PRPP + 5-FU => PPi + 5-Fluorouridine monophosphate  (cytosol)
   Genes: CP001107_1_2183